Valine, leucine and isoleucine degradation in an organism or community that the file does not name
Subsystem of bin59.fa_assembly.RAST.mdl (vicru93/Community-scale-metabolic-modelling-in-AD), a genome-scale metabolic model of an organism or community that the file does not name. It holds 6 reactions.
The model file names no subsystems; reactions are grouped by the subsystem or pathway that their identifiers have in BiGG, VMH, KEGG or MetaCyc, so a group may be only a fragment of its pathway.

1. L-Isoleucine:2-oxoglutarate aminotransferase, EC 2.6.1.42
   3MOP + L-Glutamate → 2-Oxoglutarate + L-Isoleucine  (cytosol)
   Rhea 24804; KEGG R02199; MetaNetX MNXR96228

2. acetyl-CoA:propanoyl-CoA 2-C-acetyltransferase, EC 2.3.1.16, 2.3.1.9
   Acetyl-CoA + Propionyl-CoA → CoA + 2-Methylacetoacetyl-CoA  (cytosol)
   Rhea 30722; KEGG R00927; MetaNetX MNXR95195

3. (2S,3S)-3-hydroxy-2-methylbutanoyl-CoA:NAD+ oxidoreductase, EC 1.1.1.178, 1.1.1.35
   2-Methylacetoacetyl-CoA + NADH + H+ → 2-methyl-3-hydroxy-butyryl-CoA + NAD  (cytosol)
   Rhea 13284; KEGG R04203; MetaNetX MNXR100550

4. (2S,3S)-3-Hydroxy-2-methylbutanoyl-CoA hydro-liase, EC 4.2.1.17
   2-methyl-3-hydroxy-butyryl-CoA → Tiglyl-CoA + H2O  (cytosol)
   Rhea 31122; KEGG R04204; MetaNetX MNXR97894

5. L-Valine:2-oxoglutarate aminotransferase, EC 2.6.1.6, 2.6.1.42
   L-Glutamate + 3-Methyl-2-oxobutanoate → 2-Oxoglutarate + L-Valine  (cytosol)
   Rhea 24816; KEGG R01214; MetaNetX MNXR96230

6. L-Leucine:2-oxoglutarate aminotransferase, EC 2.6.1.6, 2.6.1.42, 2.6.1.67
   L-Glutamate + 4MOP → 2-Oxoglutarate + L-Leucine  (cytosol)
   Rhea 18324; KEGG R01090; MetaNetX MNXR96229